Amino sugar and nucleotide sugar metabolism - Agrobacterium sp. RAC06
KEGG pathway agc00520
Organism: Agrobacterium sp. RAC06 (Prokaryotes > Bacteria > Alphaproteobacteria > Agrobacterium)
Genes are placed on KEGG's reference pathway by orthology. The organism may not use every step.
Class: Metabolism > Glycan biosynthesis and metabolism

## UDP-MurNAc biosynthesis, Fru-6P => UDP-MurNAc (module M00995, complete in this genome)
(1) D-Fructose 6-phosphate => D-Glucosamine 6-phosphate. L-Glutamine + D-Fructose 6-phosphate <=> L-Glutamate + D-Glucosamine 6-phosphate (R00768, EC 2.6.1.16). Catalysed by glutamine---fructose-6-phosphate transaminase (isomerizing): BSY240_3703, glmS (BSY240_573).
(2) D-Glucosamine 6-phosphate <=> alpha-D-Glucosamine 1-phosphate. alpha-D-Glucosamine 1-phosphate <=> D-Glucosamine 6-phosphate (R02060, EC 5.4.2.10). Catalysed by phosphoglucosamine mutase: glmM (BSY240_4040).
(3) alpha-D-Glucosamine 1-phosphate => N-Acetyl-alpha-D-glucosamine 1-phosphate. Acetyl-CoA + alpha-D-Glucosamine 1-phosphate <=> CoA + N-Acetyl-alpha-D-glucosamine 1-phosphate (R05332, EC 2.3.1.157). Catalysed by bifunctional UDP-N-acetylglucosamine pyrophosphorylase / glucosamine-1-phosphate N-acetyltransferase: glmU (BSY240_572).
(4) N-Acetyl-alpha-D-glucosamine 1-phosphate => UDP-N-acetyl-alpha-D-glucosamine. UTP + N-Acetyl-alpha-D-glucosamine 1-phosphate <=> Diphosphate + UDP-N-acetyl-alpha-D-glucosamine (R00416, EC 2.7.7.23). Catalysed by bifunctional UDP-N-acetylglucosamine pyrophosphorylase / glucosamine-1-phosphate N-acetyltransferase: glmU.
(5) UDP-N-acetyl-alpha-D-glucosamine => UDP-N-acetyl-3-(1-carboxyvinyl)-D-glucosamine. Phosphoenolpyruvate + UDP-N-acetyl-alpha-D-glucosamine <=> UDP-N-acetyl-3-(1-carboxyvinyl)-D-glucosamine + Orthophosphate (R00660, EC 2.5.1.7). Catalysed by UDP-N-acetylglucosamine 1-carboxyvinyltransferase: murA (BSY240_2294).
(6) UDP-N-acetyl-3-(1-carboxyvinyl)-D-glucosamine => UDP-N-acetylmuramate. UDP-N-acetylmuramate + NAD+ <=> UDP-N-acetyl-3-(1-carboxyvinyl)-D-glucosamine + NADH + H+ (R03191, EC 1.3.1.98). Catalysed by UDP-N-acetylmuramate dehydrogenase: murB (BSY240_205). Alternatively: UDP-N-acetylmuramate + NADP+ <=> UDP-N-acetyl-3-(1-carboxyvinyl)-D-glucosamine + NADPH + H+ (R03192, EC 1.3.1.98). Catalysed by UDP-N-acetylmuramate dehydrogenase: murB.

## UDP-Glc biosynthesis, Glc => UDP-Glc (module M00549, complete in this genome)
(1) alpha-D-Glucose => alpha-D-Glucose 6-phosphate. ATP + alpha-D-Glucose <=> ADP + alpha-D-Glucose 6-phosphate (R01786, EC 2.7.1.2). Catalysed by glucokinase: glk (BSY240_2654).
(2) alpha-D-Glucose 6-phosphate <=> D-Glucose 1-phosphate. D-Glucose 1-phosphate <=> alpha-D-Glucose 6-phosphate (R00959, EC 5.4.2.2). Catalysed by phosphoglucomutase: pgm (BSY240_3944).
(3) D-Glucose 1-phosphate <=> UDP-glucose. UTP + D-Glucose 1-phosphate <=> Diphosphate + UDP-glucose (R00289, EC 2.7.7.9). Catalysed by UTP--glucose-1-phosphate uridylyltransferase: galU (BSY240_3972), galU (BSY240_4690).

## UDP-GlcA/GalA biosynthesis, UDP-Glc => UDP-GlcA => UDP-GalA (module M00999, complete in this genome)
(1) UDP-glucose => UDP-glucuronate. UDP-glucose + H2O + 2 NAD+ <=> UDP-glucuronate + 2 NADH + 2 H+ (R00286, EC 1.1.1.22). Catalysed by UDPglucose 6-dehydrogenase: BSY240_1108, BSY240_4703.
(2) UDP-glucuronate <=> UDP-D-galacturonate (R01385, EC 5.1.3.6). Catalysed by UDP-glucuronate 4-epimerase: BSY240_4561, BSY240_4704.

## UDP-Galf biosynthesis, UDP-Glc => UDP-Galf (module M01004, complete in this genome)
(1) UDP-glucose <=> UDP-alpha-D-galactose (R00291, EC 5.1.3.2). Catalysed by UDP-glucose 4-epimerase: galE (BSY240_2303), galE (BSY240_4182), galE (BSY240_4594).
(2) UDP-alpha-D-galactose <=> UDP-alpha-D-galactofuranose (R00505, EC 5.4.99.9). Catalysed by UDP-galactopyranose mutase: glf (BSY240_4183).

## UDP-MurNAc biosynthesis, anhMurNAc => UDP-MurNAc (module M00996, partly present)
(1) 1,6-Anhydro-N-acetyl-beta-muramate => N-Acetylmuramic acid 6-phosphate. ATP + 1,6-Anhydro-N-acetyl-beta-muramate + H2O <=> ADP + N-Acetylmuramic acid 6-phosphate (R12755, EC 2.7.1.170). Catalysed by anhydro-N-acetylmuramic acid kinase: BSY240_854.
(2) N-Acetylmuramic acid 6-phosphate => N-Acetylmuramate. Reaction R11785. No gene is listed for this step.
(3) N-Acetylmuramate => N-Acetylmuramic acid alpha-1-phosphate. N-Acetylmuramate + ATP <=> N-Acetylmuramic acid alpha-1-phosphate + ADP (R11024, EC 2.7.1.221). Catalysed by N-acetylmuramate 1-kinase: BSY240_2843.
(4) N-Acetylmuramic acid alpha-1-phosphate => UDP-N-acetylmuramate. N-Acetylmuramic acid alpha-1-phosphate + UTP <=> UDP-N-acetylmuramate + Diphosphate (R11025, EC 2.7.7.99). Catalysed by N-acetyl-alpha-D-muramate 1-phosphate uridylyltransferase: BSY240_2844.

## GDP-Man biosynthesis, Man => GDP-Man (module M01015, partly present)
(1) D-Mannose => D-Mannose 6-phosphate. Reaction R01326. No gene is listed for this step.
(2) D-Mannose 6-phosphate <=> D-Mannose 1-phosphate (R01818, EC 5.4.2.8). Catalysed by phosphomannomutase: BSY240_2718.
(3) D-Mannose 1-phosphate <=> GDP-mannose. GTP + D-Mannose 1-phosphate <=> Diphosphate + GDP-mannose (R00885, EC 2.7.7.13). Catalysed by mannose-1-phosphate guanylyltransferase: BSY240_3953.

## Further reactions
N-Acetyl-D-glucosamine 6-phosphate => D-Glucosamine 6-phosphate. N-Acetyl-D-glucosamine 6-phosphate + H2O <=> D-Glucosamine 6-phosphate + Acetate (R02059, EC 3.5.1.25). Catalysed by N-acetylglucosamine-6-phosphate deacetylase: nagA (BSY240_3702).
N-Acetyl-D-glucosamine => N-Acetyl-alpha-D-glucosamine 1-phosphate. N-Acetyl-D-glucosamine + ATP <=> N-Acetyl-alpha-D-glucosamine 1-phosphate + ADP (R08968, EC 2.7.1.162, 2.7.1.-). Catalysed by N-acetylmuramate 1-kinase: BSY240_2843.
Chitobiose => N-Acetyl-D-glucosamine. Chitobiose + H2O <=> 2 N-Acetyl-D-glucosamine (R00022, EC 3.2.1.52). Catalysed by beta-N-acetylhexosaminidase: BSY240_875; hexosaminidase: BSY240_3717.
alpha-D-Glucose 6-phosphate <=> beta-D-Fructose 6-phosphate (R02740, EC 5.3.1.9). Catalysed by glucose-6-phosphate isomerase: BSY240_2357.
alpha-D-Glucose 6-phosphate <=> D-Fructose 6-phosphate (R13199, EC 5.3.1.9). Catalysed by glucose-6-phosphate isomerase: BSY240_2357.
D-Glucose 1-phosphate <=> ADP-glucose. ATP + D-Glucose 1-phosphate <=> Diphosphate + ADP-glucose (R00948, EC 2.7.7.27). Catalysed by glucose-1-phosphate adenylyltransferase: glgC (BSY240_3946).
1,4-beta-D-Xylan => D-Xylose. D-Xylose + 1,4-beta-D-Xylan <=> 1,4-beta-D-Xylan + H2O (R01433, EC 3.2.1.37). Catalysed by xylan 1,4-beta-xylosidase: BSY240_472.
UDP-L-arabinose <=> UDP-L-arabinofuranose (R09009, EC 5.4.99.9). Catalysed by UDP-galactopyranose mutase: glf.
Arabinan => L-Arabinose. Arabinan + H2O <=> Arabinan + L-Arabinose (R01762, EC 3.2.1.55). Catalysed by alpha-L-arabinofuranosidase: BSY240_3608.
D-Mannose => D-Mannose 6-phosphate. Protein N(pi)-phospho-L-histidine + D-Mannose <=> Protein histidine + D-Mannose 6-phosphate (R02630, EC 2.7.1.191). Catalysed by mannose PTS system EIIA component: BSY240_2839.
D-Fructose => D-Fructose 6-phosphate. ATP + D-Fructose <=> ADP + D-Fructose 6-phosphate (R00760, EC 2.7.1.4). Catalysed by fructokinase: BSY240_2359.

## Modules complete in this genome
UDP-Glc biosynthesis, Glc => UDP-Glc (M00549)
UDP-GlcNAc biosynthesis, prokaryotes, Fru-6P => UDP-GlcNAc (M00909)
UDP-MurNAc biosynthesis, Fru-6P => UDP-MurNAc (M00995)
UDP-GlcA/GalA biosynthesis, UDP-Glc => UDP-GlcA => UDP-GalA (M00999)
UDP-Galf biosynthesis, UDP-Glc => UDP-Galf (M01004)
